Tyrosine metabolism - Escherichia coli O145:H28 RM13514 (EHEC)
KEGG pathway ecoo00350
Organism: Escherichia coli O145:H28 RM13514 (EHEC) (Prokaryotes > Bacteria > Enterobacteria > Escherichia)
Derived from the reference map by orthology, which does not show that the pathway is active here.
Class: Metabolism > Amino acid metabolism

Homoprotocatechuate degradation, homoprotocatechuate => 2-oxohept-3-enedioate (module M00533, complete in this genome):
(1) 3,4-Dihydroxyphenylacetate <=> 2-Hydroxy-5-carboxymethylmuconate semialdehyde. 3,4-Dihydroxyphenylacetate + Oxygen <=> 2-Hydroxy-5-carboxymethylmuconate semialdehyde (R03303, EC 1.13.11.15). Catalysed by 3,4-dihydroxyphenylacetate 2,3-dioxygenase: ECRM13514_5606.
(2) 2-Hydroxy-5-carboxymethylmuconate semialdehyde <=> 5-Carboxymethyl-2-hydroxymuconate. 2-Hydroxy-5-carboxymethylmuconate semialdehyde + NAD+ + H2O <=> 5-Carboxymethyl-2-hydroxymuconate + NADH + H+ (R04418, EC 1.2.1.60). Catalysed by 5-carboxymethyl-2-hydroxymuconic-semialdehyde dehydrogenase: ECRM13514_5607.
(3) 5-Carboxymethyl-2-hydroxymuconate <=> 5-Carboxy-2-oxohept-3-enedioate (R04379, EC 5.3.3.10). Catalysed by 5-carboxymethyl-2-hydroxymuconate isomerase: ECRM13514_5605.
(4) 5-Carboxy-2-oxohept-3-enedioate => 2-Hydroxyhepta-2,4-dienedioate. 5-Carboxy-2-oxohept-3-enedioate <=> 2-Hydroxyhepta-2,4-dienedioate + CO2 (R04380, EC 4.1.1.68). Catalysed by 5-oxopent-3-ene-1,2,5-tricarboxylate decarboxylase / 2-hydroxyhepta-2,4-diene-1,7-dioate isomerase: ECRM13514_5608.
(5) 2-Hydroxyhepta-2,4-dienedioate <=> 2-Oxohept-3-enedioate. 2-Oxohept-3-enedioate <=> 2-Hydroxyhepta-2,4-dienedioate (R04134, EC 5.3.3.-). Catalysed by 5-oxopent-3-ene-1,2,5-tricarboxylate decarboxylase / 2-hydroxyhepta-2,4-diene-1,7-dioate isomerase: ECRM13514_5608.

Further reactions:
L-Tyrosine <=> 3-(4-Hydroxyphenyl)pyruvate. L-Tyrosine + 2-Oxoglutarate <=> 3-(4-Hydroxyphenyl)pyruvate + L-Glutamate (R00734, EC 2.6.1.1, 2.6.1.57, 2.6.1.9). Catalysed by aspartate aminotransferase: aspC (ECRM13514_1033); histidinol-phosphate aminotransferase: hisC (ECRM13514_2742); aromatic-amino-acid transaminase: tyrB (ECRM13514_5259).
4-Maleylacetoacetate <=> 4-Fumarylacetoacetate (R03181, EC 5.2.1.2). Catalysed by maleylacetoacetate isomerase: ECRM13514_5373.
3,4-Dihydroxyphenylacetaldehyde => 3,4-Dihydroxyphenylacetate. 3,4-Dihydroxyphenylacetaldehyde + NAD+ + H2O <=> 3,4-Dihydroxyphenylacetate + NADH + H+ (R03300, EC 1.2.1.39). Catalysed by phenylacetaldehyde dehydrogenase: feaB (ECRM13514_2001).
Tyramine => 4-Hydroxyphenylacetaldehyde. Tyramine + H2O + Oxygen <=> 4-Hydroxyphenylacetaldehyde + Ammonia + Hydrogen peroxide (R02382, EC 1.4.3.21). Catalysed by primary-amine oxidase: tynA (ECRM13514_2000).
4-Hydroxyphenylacetaldehyde <=> 4-Hydroxyphenylacetate. 4-Hydroxyphenylacetaldehyde + NAD+ + H2O <=> 4-Hydroxyphenylacetate + NADH + H+ (R02695, EC 1.2.1.39). Catalysed by phenylacetaldehyde dehydrogenase: feaB.
2,5-Dihydroxybenzoate => Maleylpyruvate. 2,5-Dihydroxybenzoate + Oxygen <=> Maleylpyruvate (R02656, EC 1.13.11.4). Catalysed by gentisate 1,2-dioxygenase: ECRM13514_5375.
3-Fumarylpyruvate => Pyruvate + Fumarate. 3-Fumarylpyruvate + H2O <=> Fumarate + Pyruvate (R01085, EC 3.7.1.20). Catalysed by fumarylpyruvate hydrolase: ECRM13514_5374.
4-Hydroxyphenylacetate => 3,4-Dihydroxyphenylacetate. 4-Hydroxyphenylacetate + Oxygen + NADH + H+ <=> 3,4-Dihydroxyphenylacetate + NAD+ + H2O (R02698, EC 1.14.14.9). Catalysed by 4-hydroxyphenylacetate 3-monooxygenase: ECRM13514_5600; flavin reductase (NADH): ECRM13514_5599.
2-Hydroxyhepta-2,4-dienedioate => 2,4-Dihydroxyhept-2-enedioate. 2-Hydroxyhepta-2,4-dienedioate + H2O <=> 2,4-Dihydroxyhept-2-enedioate (R06897, EC 4.2.1.-). Catalysed by 2-oxo-hept-3-ene-1,7-dioate hydratase: ECRM13514_5604.
2,4-Dihydroxyhept-2-enedioate => Succinate semialdehyde. Succinate semialdehyde + Pyruvate <=> 2,4-Dihydroxyhept-2-enedioate (R01647, EC 4.1.2.52). Catalysed by 4-hydroxy-2-oxoheptanedioate aldolase: ECRM13514_5603.
Succinate semialdehyde => Succinate. Succinate semialdehyde + NAD+ + H2O <=> Succinate + NADH + H+ (R00713, EC 1.2.1.16). Catalysed by succinate-semialdehyde dehydrogenase / glutarate-semialdehyde dehydrogenase: gapD (ECRM13514_3499).
Succinate semialdehyde => Succinate. Succinate semialdehyde + NADP+ + H2O <=> Succinate + NADPH + H+ (R00714, EC 1.2.1.16, 1.2.1.79). Catalysed by succinate-semialdehyde dehydrogenase / glutarate-semialdehyde dehydrogenase: gapD.
2-Oxohept-3-enedioate => 2,4-Dihydroxyhept-2-enedioate. 2-Oxohept-3-enedioate + H2O <=> 2,4-Dihydroxyhept-2-enedioate (R04132, EC 4.2.1.-). Catalysed by 2-oxo-hept-3-ene-1,7-dioate hydratase: ECRM13514_5604.
Dopamine => 3,4-Dihydroxyphenylacetaldehyde. Dopamine + H2O + Oxygen <=> 3,4-Dihydroxyphenylacetaldehyde + Ammonia + Hydrogen peroxide (R04300, EC 1.4.3.21). Catalysed by primary-amine oxidase: tynA.
3-Hydroxyphenylacetate => 3,4-Dihydroxyphenylacetate. 3-Hydroxyphenylacetate + Oxygen + NADH + H+ <=> 3,4-Dihydroxyphenylacetate + NAD+ + H2O (R03299, EC 1.14.14.9). Catalysed by 4-hydroxyphenylacetate 3-monooxygenase: ECRM13514_5600; flavin reductase (NADH): ECRM13514_5599.
(R)-3-(4-Hydroxyphenyl)lactate <=> 3-(4-Hydroxyphenyl)pyruvate. (R)-3-(4-Hydroxyphenyl)lactate + NAD+ <=> 3-(4-Hydroxyphenyl)pyruvate + NADH + H+ (R03337, EC 1.1.1.237). Catalysed by hydroxycarboxylate dehydrogenase B: ybiC (ECRM13514_0878).
(R)-3-(4-Hydroxyphenyl)lactate <=> 3-(4-Hydroxyphenyl)pyruvate. (R)-3-(4-Hydroxyphenyl)lactate + NADP+ <=> 3-(4-Hydroxyphenyl)pyruvate + NADPH + H+ (R03339, EC 1.1.1.237). Catalysed by hydroxycarboxylate dehydrogenase B: ybiC.
3,4-Dihydroxyphenylethyleneglycol <=> 3,4-Dihydroxymandelaldehyde. 3,4-Dihydroxyphenylethyleneglycol + NAD+ <=> 3,4-Dihydroxymandelaldehyde + NADH + H+ (R04880, EC 1.1.1.1). Catalysed by S-(hydroxymethyl)glutathione dehydrogenase / alcohol dehydrogenase: adhC (ECRM13514_0490); acetaldehyde dehydrogenase / alcohol dehydrogenase: adhE (ECRM13514_1607); alcohol dehydrogenase, propanol-preferring: adhP (ECRM13514_1924); alcohol dehydrogenase: yiaY (ECRM13514_4582).

Compounds on the reference map, across all species:
Pyruvate; Succinate; L-Tyrosine; Fumarate; Phenol; Acetoacetate; Succinate semialdehyde; 3,4-Dihydroxy-L-phenylalanine; Tyramine; Hydroquinone; Homogentisate; L-Noradrenaline; 2,5-Dihydroxybenzoate; 4-Hydroxyphenylacetate; L-Adrenaline; 4-Coumarate; Dopaquinone; 4-Maleylacetoacetate; 3,5-Diiodo-L-tyrosine; 4-Fumarylacetoacetate; 3,4-Dihydroxyphenylacetate; 3-(4-Hydroxyphenyl)pyruvate; Maleic acid; L-Dopachrome; Thyroxine; Rosmarinate; Maleylpyruvate; N-Methyltyramine; Triiodothyronine; 3-Fumarylpyruvate; 3-Iodo-L-tyrosine; 2-Oxohept-3-enedioate; 4-Chlorophenylacetate; Dopamine; 4-Hydroxyphenylacetaldehyde; (R)-3-(4-Hydroxyphenyl)lactate; 3,4-Dihydroxyphenylacetaldehyde; 3-(3,4-Dihydroxyphenyl)pyruvate; 5-Carboxy-2-oxohept-3-enedioate; 5,6-Dihydroxyindole-2-carboxylate; 5-Carboxymethyl-2-hydroxymuconate; 3-Amino-3-(4-hydroxyphenyl)propanoate; 2-Hydroxy-5-carboxymethylmuconate semialdehyde; 4-(L-Alanin-3-yl)-2-hydroxy-cis,cis-muconate 6-semialdehyde; 5-(L-Alanin-3-yl)-2-hydroxy-cis,cis-muconate 6-semialdehyde; 4-Hydroxyphenylacetyl-CoA; 2-Hydroxy-3-(4-hydroxyphenyl)propenoate; 3,4-Dihydroxyphenylethyleneglycol; 3,4-Dihydroxymandelaldehyde; 5,6-Dihydroxyindole; Indole-5,6-quinone; 3,4-Dihydroxymandelate; 3-Methoxy-4-hydroxyphenylacetaldehyde; Homovanillate; 3-Methoxy-4-hydroxyphenylglycolaldehyde; 3-Methoxy-4-hydroxymandelate; Gentisate aldehyde; 3-Methoxytyramine; L-Metanephrine; L-Normetanephrine; 3-Hydroxyphenylacetate; 3-Methoxy-4-hydroxyphenylethyleneglycol; 4-Hydroxyphenylacetylglutamic acid; p-Hydroxyphenylacetylglycine; 2-Hydroxyhepta-2,4-dienedioate; 2-Carboxy-2,3-dihydro-5,6-dihydroxyindole; 4-Hydroxyphenylethanol; Salidroside; Stizolobate; Stizolobinate; Hordenine; 2,4-Dihydroxyhept-2-enedioate; 3,4-Dihydroxyphenylpropanoate; Cysteinyldopa; Phaeomelanin; Eumelanin; 5,6-Indolequinone-2-carboxylic acid; (R)-3-(3,4-Dihydroxyphenyl)lactate

Modules complete in this genome:
Homoprotocatechuate degradation, homoprotocatechuate => 2-oxohept-3-enedioate (M00533)

Related pathways:
Citrate cycle (TCA cycle); Phenylalanine metabolism; Phenylalanine, tyrosine and tryptophan biosynthesis; Pyruvate metabolism; Dioxin degradation; Butanoate metabolism
